498718.3 (emmamglass/ProbioticsAndWomensHealth): Purine metabolism
Organism: Slackia equolifaciens
79 reactions and 82 genes.
The model file names no subsystems; reactions are grouped by the subsystem or pathway that their identifiers have in BiGG, VMH, KEGG or MetaCyc, so a group may be only a fragment of its pathway.
Identifiers like oni:Osc7112_4059 are KEGG genes, often of other species, which seem to stand in for this genome's matching genes.

- ATP → PPi + H+ + cAMP in the cytosol. Adenylate Cyclase, Nucleus (EC 4.6.1.1), encoded by oni:Osc7112_4059 or rhl:LPU83_pLPU83d0820 or gba:J421_5846 or oac:Oscil6304_3947 or bof:FQV39_14950 or cfus:CYFUS_009123 or arp:NIES39_E02730 or mtun:MTUNDRAET4_3141 or rhz:RHPLAN_22740 or emx:FKV68_21460 or ter:Tery_3412 or dpr:Despr_0723 or lfs:HFV01_30595 or fri:FraEuI1c_6737 or aba:Acid345_2395 or dwd:DSCW_13720.
- H2O + cAMP → AMP + H+ in the cytosol. Adenosine 3',5'-Phosphate 5'-Nucleotidohydrolase, Nucleus (EC 3.1.4.17, 3.1.4.53), encoded by asoc:CB4_01053.
- GTP → cGMP + PPi + H+ in the cytosol. Guanylate Cyclase, Nucleus (EC 4.6.1.1, 4.6.1.2), encoded by oni:Osc7112_4059 or rhl:LPU83_pLPU83d0820 or gba:J421_5846 or oac:Oscil6304_3947 or bof:FQV39_14950 or cfus:CYFUS_009123 or arp:NIES39_E02730 or mtun:MTUNDRAET4_3141 or rhz:RHPLAN_22740 or emx:FKV68_21460 or ter:Tery_3412 or dpr:Despr_0723 or lfs:HFV01_30595 or fri:FraEuI1c_6737 or aba:Acid345_2395 or dwd:DSCW_13720.
- L-Aspartate + 5'-Phosphoribosyl-4-carboxy-5-aminoimidazole + ATP → ADP + SAICAR + Phosphate + 2 H+ in the cytosol. Phosphoribosylaminoimidazole-Succinocarboxamide Synthetase (EC 6.3.2.6), encoded by shi:Shel_00350.
- SAICAR ⇌ AICAR + Fumarate in the cytosol. 6-N-(1,2-Dicarboxyethyl)Amp Amp-Lyase (EC 4.3.2.2), encoded by shi:Shel_00300.
- Adenylosuccinate ⇌ AMP + Fumarate in the cytosol. 6-N-(1,2-dicarboxyethyl)AMP AMP-lyase (EC 4.3.2.2), encoded by shi:Shel_00300.
- 10-Formyltetrahydrofolate + AICAR ⇌ FAICAR + Tetrahydrofolate in the cytosol. 10-Formyltetrahydrofolate:5'-phosphoribosyl-5-amino-4- (EC 2.1.2.3), encoded by cbac:JI75_05780.
- 10-Formyltetrahydrofolate + GAR ⇌ H+ + Tetrahydrofolate + N-Formyl-GAR in the cytosol. Phosphoribosylglycinamide Formyltransferase (EC 2.1.2.2), encoded by shi:Shel_01770.
- H2O + ATP + L-Glutamine + N-Formyl-GAR → ADP + Phosphate + L-Glutamate + H+ + 5'-Phosphoribosylformylglycinamidine in the cytosol. Phosphoribosylformylglycinamidine Synthase (EC 6.3.5.3), encoded by eyy:EGYY_03910.
- 5'-Phosphoribosylformylglycinamidine + ATP ⇌ AIR + ADP + Phosphate + H+ in the cytosol. Phosphoribosylformylglycinamidine Cyclo-Ligase (EC 6.3.3.1), encoded by clt:CM240_2724 or bpro:PMF13cell1_05378 or shi:Shel_01760.
- FAICAR → H2O + IMP in the cytosol. IMP 1,2-hydrolase (decyclizing) (EC 2.1.2.3, 3.5.4.10), encoded by cbac:JI75_05780.
- IMP + H2O + NAD ⇌ XMP + NADH + H+ in the cytosol. IMP dehydrogenase (EC 1.1.1.205), encoded by aeq:AEQU_1873 or shi:Shel_06740 or halp:DOS48_04445 or cau:Caur_0616.
- H2O + XMP → Phosphate + Xanthosine in the cytosol. Xanthosine 5'-Phosphate Phosphohydrolase (EC 3.1.3.5), encoded by bih:BIP78_1623 or ibu:IB211_02952c.
- ATP + NH3 + XMP → PPi + AMP + 3 H+ + GMP in the cytosol. Gmp Synthetase (EC 6.3.4.1, 6.3.5.2), encoded by cbac:JI75_04250.
- ATP + H+ + GMP ⇌ ADP + GDP in the cytosol. Guanylate Kinase (EC 2.7.4.8), encoded by pvs:A1sIA79_03360 or ccu:Ccur_07800.
- H2O + GMP ⇌ Phosphate + Guanosine in the cytosol. 5'-AMP nucleotidase (EC 3.1.3.5), encoded by bih:BIP78_1623 or ibu:IB211_02952c.
- H2O + ATP + L-Glutamine + XMP → PPi + AMP + L-Glutamate + 3 H+ + GMP in the cytosol. GMP synthase (EC 6.3.5.2), encoded by cbac:JI75_04250.
- GTP + L-Aspartate + IMP → Phosphate + GDP + 2 H+ + Adenylosuccinate in the cytosol. ADENYLOSUCCINATE-SYNTHASE-RXN (EC 6.3.4.4), encoded by shi:Shel_27840.
- H2O + IMP ⇌ Phosphate + Inosine in the cytosol. 5'-AMP nucleotidase (EC 3.1.3.5, 3.1.3.99), encoded by bih:BIP78_1623 or ibu:IB211_02952c.
- ATP + GTP ⇌ Guanosine 5'-triphosphate,3'-diphosphate + AMP + 2 H+ in the cytosol. Gtp Diphosphokinase (EC 2.7.6.5), encoded by shi:Shel_21900 or gpa:GPA_26340.
- H2O + Guanosine 5'-triphosphate,3'-diphosphate → Phosphate + H+ + Guanosine 3',5'-bis(diphosphate) in the cytosol. Guanosine-5'-Triphosphate,3'-Diphosphate Pyrophosphatase (EC 3.6.1.11, 3.6.1.40), encoded by shi:Shel_19640 or gpa:GPA_18400.
- Guanosine 3',5'-bis(diphosphate) + H2O → GDP + PPi in the cytosol. Guanosine-3',5'-bis(diphosphate) 3'-pyrophosphohydrolase (EC 3.1.7.2), encoded by shi:Shel_21900.
- ADP + 2 H+ + Carbamoylphosphate → ATP + CO2 + NH3 in the cytosol. ATP:carbamate phosphotransferase (EC 2.7.2.2), encoded by carc:NY10_818 or amic:Ami3637_13590 or shi:Shel_02380 or shi:Shel_00850.
- Allantoin ⇌ (R)-Allantoin in the cytosol. (S)(+)-Allantoin racemase (EC 5.1.99.3), encoded by rhod:AOT96_29840 or capr:EQM14_13725.
- GDP + trdrd ⇌ dGDP + H2O + trdox in the cytosol. 2'-Deoxyguanosine 5'-diphosphate:oxidized-thioredoxin (EC 1.17.4.1), encoded by rmg:Rhom172_0426 or mtp:Mthe_1314.
- ATP + H+ + dGMP ⇌ ADP + dGDP in the cytosol. Dgmp Phosphotransferase (EC 2.7.4.12, 2.7.4.8), encoded by pvs:A1sIA79_03360 or ccu:Ccur_07800.
- Phosphoenolpyruvate + H+ + dGDP ⇌ Pyruvate + dGTP in the cytosol. dATP:pyruvate O2-phosphotransferase (EC 2.7.1.40), encoded by ele:Elen_1115.
- GDP + Phosphoenolpyruvate + H+ ⇌ Pyruvate + GTP in the cytosol. GTP:pyruvate 2-O-phosphotransferase (EC 2.7.1.40), encoded by ele:Elen_1115.
- Phosphoenolpyruvate + H+ + dADP ⇌ dATP + Pyruvate in the cytosol. dATP:pyruvate 2-O-phosphotransferase (EC 2.7.1.40), encoded by ele:Elen_1115.
- ATP + dADP ⇌ ADP + dATP in the cytosol. Dadp Phosphotransferase (EC 2.7.4.6), encoded by shi:Shel_09200.
- dGTP + H2O → dGMP + PPi + 2 H+ in the cytosol. 2'-Deoxyguanosine 5'-triphosphate diphosphohydrolase (EC 3.6.1.-, 3.6.1.19), encoded by gct:GC56T3_0826 or shi:Shel_09130.
- H2O + dGMP → Phosphate + Deoxyguanosine in the cytosol. 2'-Deoxyguanosine 5'-monophosphate phosphohydrolase (EC 3.1.3.5), encoded by bih:BIP78_1623 or ibu:IB211_02952c.
- H2O + dGTP ⇌ Deoxyguanosine + Triphosphate + H+ in the cytosol. dGTP triphosphohydrolase (EC 3.1.5.1), encoded by shi:Shel_27460.
- ATP + dGDP ⇌ ADP + dGTP in the cytosol. Dgdp Phosphotransferase (EC 2.7.4.6), encoded by shi:Shel_09200.
- ADP + trdrd ⇌ dADP + H2O + trdox in the cytosol. 2'-Deoxyadenosine 5'-diphosphate:oxidized-thioredoxin (EC 1.17.4.1), encoded by rmg:Rhom172_0426 or mtp:Mthe_1314.
- dAMP + ATP + H+ ⇌ ADP + dADP in the cytosol. Atp:Damp Phosphotransferase (EC 2.7.4.11, 2.7.4.3), encoded by shi:Shel_23240.
- APS + PPi → ATP + Sulfate in the cytosol. Sulfate Adenylyltransferase (EC 2.7.7.4), encoded by pmob:HG718_01310 or rpe:RPE_1761 or ocm:CBP12_04055 or ahu:A6A40_03165 or taz:TREAZ_1731 or ksc:CD178_02331.
- ATP + APS ⇌ 3-phosphoadenylylsulfate + ADP + H+ in the cytosol. Adenylylsulfate Kinase (EC 2.7.1.25), encoded by pmob:HG718_01310 or rpe:RPE_1761 or ocm:CBP12_04055 or ahu:A6A40_03165 or taz:TREAZ_1731 or ksc:CD178_02331.
- Guanine + PRPP → GMP + PPi + H+ in the cytosol. Diphosphate 5-Phospho-Alpha-D-Ribosyltransferase (EC 2.4.2.22, 2.4.2.7, 2.4.2.8), encoded by syf:Synpcc7942_2454 or shi:Shel_04860 or eyy:EGYY_26740 or shi:Shel_02020.
- 5-Amino-4-imidazolecarboxyamide + PRPP → AICAR + PPi + H+ in the cytosol. 1-(5'-Phosphoribosyl)-5-Amino-4-Imidazolecarboxamide:Pyrophosphate Phosphoribosyltransferase (EC 2.4.2.7), encoded by syf:Synpcc7942_2454 or shi:Shel_04860.
- ATP + APS → Sulfate + H+ + AppppA in the cytosol. APS:ATP adenylyltransferase (EC 2.7.7.53), encoded by mets:DK389_12320.
- AppppA + H2O ⇌ 2 ADP in the cytosol. Bis(5'-Nucleosyl)-Tetraphosphatase (Symmetrical) (EC 3.6.1.41), encoded by hhf:E2K99_02645.
- ATP + ADP → Phosphate + H+ + AppppA in the cytosol. ADP:ATP adenylyltransferase (EC 2.7.7.53), encoded by mets:DK389_12320.
- XTP + H2O → PPi + 2 H+ + XMP in the cytosol. XTP pyrophosphohydrolase (EC 3.6.1.-, 3.6.1.19, 3.6.1.66), encoded by gct:GC56T3_0826 or shi:Shel_09130.
- H2O + GTP → PPi + 2 H+ + GMP in the cytosol. GTP diphosphohydrolase (diphosphate-forming) (EC 3.6.1.19, 3.6.1.8), encoded by gct:GC56T3_0826 or shi:Shel_09130 or maqu:Maq22A_c17445.
- 5'-Phosphoribosyl-4-carboxy-5-aminoimidazole → 5-phosphoribosyl-5-carboxyaminoimidazole + H+ in the cytosol. 5-carboxyamino-1-(5-phospho-D-ribosyl)imidazole carboxymutase (EC 5.4.99.18), encoded by eyy:EGYY_01300.
- deoxyribose-1-phosphate + Guanine → Phosphate + Deoxyguanosine in the cytosol. Deoxyguanosine:orthophosphate ribosyltransferase (EC 2.4.2.1, 2.4.2.4), encoded by ols:Olsu_1422.
- ADPribose + H2O → AMP + 2 H+ + ribose-5-phosphate in the cytosol. Adp-Ribose Pyrophosphatase (EC 3.6.1.-, 3.6.1.13, 3.6.1.21), encoded by shi:Shel_26230.
- ATP + AMP + H+ ⇌ 2 ADP in the cytosol. Adenylokinase (EC 2.7.4.3), encoded by shi:Shel_23240.
- H2O + H+ + Guanine → NH3 + XAN in the cytosol. Guanine Deaminase (EC 3.5.4.3), encoded by rli:RLO149_c011540.
- XAN + H2O + NAD ⇌ Urate + NADH + H+ in the cytosol. Xanthine Dehydrogenase (EC 1.1.1.204, 1.17.1.4), encoded by bsu:BSU32510.
- NADH + O2 + H+ + Urate → 5-Hydroxyisourate + H2O + NAD in the cytosol. Urate,Nadh:Oxygen Oxidoreductase (5-Hydroxyisourate Forming) (EC 1.14.13.113), encoded by kgy:EHF36_08190.
- H2O + NAD + HYXN ⇌ NADH + H+ + XAN in the cytosol. Hypoxanthine:Nad+ Oxidoreductase (EC 1.17.1.4), encoded by bsu:BSU32510.
- XAN + Ribose 1-phosphate → Xanthosine + Phosphate in the cytosol. Xanthosine:Orthophosphate Ribosyltransferase (EC 2.4.2.-, 2.4.2.1), encoded by ols:Olsu_1422.
- PRPP + XAN → PPi + H+ + XMP in the cytosol. Xmp:Pyrophosphate Phosphoribosyltransferase (EC 2.4.2.22, 2.4.2.8), encoded by eyy:EGYY_26740 or shi:Shel_02020.
- H2O + ATP → ADP + Phosphate + H+ in the cytosol. 3.6.4.9-RXN (EC 3.6.1.15, 3.6.1.3, 3.6.1.5), encoded by bfx:BC359_08535 or cew:EKH84_01030 or dvl:Dvul_0060 or tbn:TBH_C1554 or maqu:Maq22A_c17445 or eyy:EGYY_14850 or aaxa:NCTC10138_00241.
- H2O + AMP → Phosphate + Adenosine in the cytosol. 5'-Nucleotidase (EC 3.1.3.5), encoded by bih:BIP78_1623 or ibu:IB211_02952c.
- Adenosine + Phosphate ⇌ Adenine + Ribose 1-phosphate in the cytosol. Purine Nucleoside Phosphorylase (EC 2.4.2.1), encoded by ols:Olsu_1422.
- Adenine + H2O + H+ ⇌ HYXN + NH3 in the cytosol. Adenine aminohydrolase (EC 3.5.4.2), encoded by eyy:EGYY_15570.
- HYXN + Ribose 1-phosphate → Inosine + Phosphate in the cytosol. Inosine:Phosphate Alpha-D-Ribosyltransferase (EC 2.4.2.1, 2.4.2.15), encoded by ols:Olsu_1422.
- HYXN + deoxyribose-1-phosphate → Deoxyinosine + Phosphate in the cytosol. Deoxyinosine:orthophosphate ribosyltransferase (EC 2.4.2.1, 2.4.2.4), encoded by ols:Olsu_1422.
- PRPP + HYXN → PPi + H+ + IMP in the cytosol. Hypoxanthine Phosphoribosyltransferase (EC 2.4.2.8), encoded by shi:Shel_02020.
- PRPP + Adenine → PPi + AMP + H+ in the cytosol. ADENPRIBOSYLTRAN-RXN (EC 2.4.2.7, 2.4.2.8), encoded by syf:Synpcc7942_2454 or shi:Shel_04860 or shi:Shel_02020.
- Adenine + deoxyribose-1-phosphate → Deoxyadenosine + Phosphate in the cytosol. Deoxyadenosine:orthophosphate ribosyltransferase (EC 2.4.2.1), encoded by ols:Olsu_1422.
- Guanine + Ribose 1-phosphate → Guanosine + Phosphate in the cytosol. Purine Nucleoside Phosphorylase (EC 2.4.2.1, 2.4.2.15), encoded by ols:Olsu_1422.
- H2O + dAMP → Phosphate + Deoxyadenosine in the cytosol. 2'-Deoxyadenosine 5'-monophosphate phosphohydrolase (EC 3.1.3.5), encoded by bih:BIP78_1623 or ibu:IB211_02952c.
- IDP + ATP ⇌ ADP + ITP in the cytosol. ATP:IDP phosphotransferase (EC 2.7.4.6), encoded by shi:Shel_09200.
- ITP + H2O → PPi + 2 H+ + IMP in the cytosol. Inosine 5'-triphosphate pyrophosphohydrolase (EC 3.6.1.-, 3.6.1.19, 3.6.1.8), encoded by gct:GC56T3_0826 or shi:Shel_09130 or maqu:Maq22A_c17445.
- →. ATP:ADP phosphatransferase, encoded by shi:Shel_09200. Closed in the default model.
- ATP + GDP ⇌ ADP + GTP in the cytosol. Gdp Phosphotransferase (EC 2.7.4.6), encoded by shi:Shel_09200.
- dIDP + ATP ⇌ dITP + ADP in the cytosol. Atp:Didp Phosphotransferase (EC 2.7.4.6), encoded by shi:Shel_09200.
- dITP + H2O → dIMP + PPi + 2 H+ in the cytosol. 2'-Deoxyinosine-5'-triphosphate pyrophosphohydrolase (EC 3.6.1.-, 3.6.1.19), encoded by gct:GC56T3_0826 or shi:Shel_09130.
- 2',3'-Cyclic GMP + H2O ⇌ Gp + H+ in the cytosol. 2',3'-Cyclic GMP 3'-nucleotidohydrolase (EC 3.1.4.16), encoded by ibu:IB211_02952c.
- H2O + Gp → Phosphate + Guanosine in the cytosol. 3'-nucleotidase (GMP) (EC 3.1.3.6), encoded by ibu:IB211_02952c.
- 2',3'-Cyclic AMP + H2O ⇌ 3'-AMP + H+ in the cytosol. 2',3'-Cyclic AMP 3'-nucleotidohydrolase (EC 3.1.4.16), encoded by ibu:IB211_02952c.
- H2O + 3'-AMP → Phosphate + Adenosine in the cytosol. 3'-Adenosine monophosphate phosphohydrolase (EC 3.1.3.6), encoded by ibu:IB211_02952c.
- H2O + L-Glutamine + PRPP → PPi + L-Glutamate + H+ + 5-Phosphoribosylamine in the cytosol. Glutamine Ribosylpyrophosphate 5-Phosphate Amidotransferase (EC 2.4.2.14), encoded by ele:Elen_0757 or shi:Shel_01750.
- 5-Phosphoribosylamine + ATP + Glycine → ADP + Phosphate + H+ + GAR in the cytosol. Phosphoribosylglycinamide Synthetase (EC 6.3.4.13), encoded by shi:Shel_27830.
- H2O + ATP → PPi + AMP + 2 H+ in the cytosol. ATP Pyrophosphatase (EC 3.6.1.8), encoded by maqu:Maq22A_c17445.

Genes: oni:Osc7112_4059, rhl:LPU83_pLPU83d0820, gba:J421_5846, oac:Oscil6304_3947, bof:FQV39_14950, cfus:CYFUS_009123, arp:NIES39_E02730, mtun:MTUNDRAET4_3141, rhz:RHPLAN_22740, emx:FKV68_21460, ter:Tery_3412, dpr:Despr_0723, lfs:HFV01_30595, fri:FraEuI1c_6737, aba:Acid345_2395, dwd:DSCW_13720, aeq:AEQU_1873, shi:Shel_06740, halp:DOS48_04445, cau:Caur_0616, eyy:EGYY_15570, shi:Shel_00350, shi:Shel_21900, gpa:GPA_26340, carc:NY10_818, amic:Ami3637_13590, shi:Shel_02380, shi:Shel_00850, rhod:AOT96_29840, capr:EQM14_13725, shi:Shel_00300, clt:CM240_2724, bpro:PMF13cell1_05378, shi:Shel_01760, rmg:Rhom172_0426, mtp:Mthe_1314, pmob:HG718_01310, rpe:RPE_1761, ocm:CBP12_04055, ahu:A6A40_03165, taz:TREAZ_1731, ksc:CD178_02331, syf:Synpcc7942_2454, shi:Shel_04860, shi:Shel_02020, eyy:EGYY_26740, hhf:E2K99_02645, mets:DK389_12320, gct:GC56T3_0826, shi:Shel_09130, maqu:Maq22A_c17445, shi:Shel_01770, shi:Shel_27460, eyy:EGYY_01300, bsu:BSU32510, ols:Olsu_1422, shi:Shel_19640, gpa:GPA_18400, shi:Shel_26230, shi:Shel_27840, shi:Shel_23240, asoc:CB4_01053, rli:RLO149_c011540, eyy:EGYY_03910, pvs:A1sIA79_03360, ccu:Ccur_07800, cbac:JI75_05780, bfx:BC359_08535, cew:EKH84_01030, dvl:Dvul_0060, tbn:TBH_C1554, eyy:EGYY_14850, aaxa:NCTC10138_00241, shi:Shel_27830, ele:Elen_1115, bih:BIP78_1623, ibu:IB211_02952c, shi:Shel_09200, ele:Elen_0757, shi:Shel_01750, kgy:EHF36_08190, cbac:JI75_04250